One subsystem of C_acetobutylicum (DriesClose/Validation-PaRMMoSaHN), a genome-scale metabolic model of an organism or community that the file does not name: 6 reactions and 5 genes.

reaction | equation | compartment | EC | gene rule | PMID
ATP:nicotinamide-nucleotide adenylyltransferase | ATP + Nicotinamide ribonucleotide <-> PPi + NAD | cytosol | 2.7.7.18 | BCPNCO_06625 | -
glycerone phosphate:iminosuccinate alkyltransferase (cyclizing) | Iminoaspartate + Glycerone-phosphate -> 2 H2O + Phosphate + Quinolinate | cytosol | 2.5.1.72 | BCPNCO_05415 | -
Nicotinate-nucleotide:pyrophosphate phosphoribosyltransferase (carboxylating) | H+ + PRPP + Quinolinate -> PPi + CO2 + Nicotinate ribonucleotide | cytosol | 2.4.2.19 | BCPNCO_05405 | -
ATP:nicotinamide-nucleotide adenylyltransferase | ATP + Nicotinate ribonucleotide <-> PPi + Deamido-NAD | cytosol | 2.7.7.18 | BCPNCO_06625 | -
deamido-NAD+:ammonia ligase (AMP-forming) | NH3 + ATP + Deamido-NAD -> PPi + 2 H+ + NAD + AMP | cytosol | 6.3.5.1 | BCPNCO_05540 or BCPNCO_09205 | -
Deamido-NAD+:L-glutamine amido-ligase (AMP-forming) | H2O + ATP + L-Glutamine + Deamido-NAD -> PPi + 2 H+ + NAD + L-Glutamate + AMP | cytosol | 6.3.5.1 | BCPNCO_05540 or BCPNCO_09205 | -

Subsystem: NAD de novo biosynthesis III